AGORA 1.03 Curtobacterium flaccumfaciens UCD-AKU: Methionine and cysteine metabolism
Organism: Curtobacterium flaccumfaciens UCD-AKU
21 reactions and 20 genes.

1. Methyltransferase
   5 Methyltetrahydropteroyltri L glutamate + S-Adenosyl-L-homocysteine + H+ ⇌ S-Adenosyl-L-methionine + Tetrahydropteroyltri L glutamate  (cytosol)
   Genes: g.31863.CDS.3341

2. Adenosylhomocysteinase
   S-Adenosyl-L-homocysteine + H2O ⇌ Adenosine + L-homocysteine  (cytosol)
   Genes: g.31863.CDS.1303 or g.31863.CDS.1435

3. O-Acetyl-L-homoserine acetate-lyase
   O-Acetyl-L-homoserine + Reduced thioredoxin + thiosulfate(2-) ⇌ acetate + H+ + L-homocysteine + Sulfite + Oxidized thioredoxin  (cytosol)
   Genes: 1292022.3.peg.1186 or 1292022.3.peg.1218 or 1292022.3.peg.1288

4. cysteine synthase (Thiosulfate)
   O-Acetyl-L-serine + Reduced thioredoxin + thiosulfate(2-) ⇌ acetate + L-cysteine + H+ + Sulfite + Oxidized thioredoxin  (cytosol)
   Genes: 1292022.3.peg.1503

5. Cysteine Desulfhydrase, EC 4.4.1.1, 4.4.1.28, 4.4.1.8
   L-cysteine + H2O → Hydrogen sulfide + Ammonium + pyruvate  (cytosol)
   Genes: g.31863.CDS.1737

6. O-acetylhomoserine (thiol)-lyase, EC 2.5.1.49
   O-Acetyl-L-homoserine + Hydrogen sulfide → acetate + H+ + L-homocysteine  (cytosol)
   Genes: 1292022.3.peg.1186 or 1292022.3.peg.1218 or 1292022.3.peg.1288

7. Cystathionine Beta-Synthase, EC 4.2.1.22
   L-homocysteine + L-serine → L-cystathionine + H2O  (cytosol)
   Genes: 1292022.3.peg.1667

8. Cystathionine G-Lyase, EC 4.4.1.1
   L-cystathionine + H2O → 2-Oxobutanoate + L-cysteine + Ammonium  (cytosol)
   Genes: g.31863.CDS.1737

9. 5-MethyltetrahydrofolateL-homocysteine S-methyltransferase
   5-Methyltetrahydrofolate + L-homocysteine ⇌ H+ + L-methionine + 5,6,7,8-Tetrahydrofolate  (cytosol)
   Genes: unknown gene

10. Methionine Adenosyltransferase, EC 2.5.1.6
   ATP + H2O + L-methionine → S-Adenosyl-L-methionine + phosphate + Diphosphate  (cytosol)
   Genes: g.31863.CDS.792

11. 5 methyltetrahydropteroyltriglutamate homocysteine S methyltransferase
   5 Methyltetrahydropteroyltri L glutamate + L-homocysteine → L-methionine + Tetrahydropteroyltri L glutamate  (cytosol)
   Genes: 1292022.3.peg.2982

12. cysteine synthase, EC 2.5.1.47, 2.5.1.65
   O-Acetyl-L-serine + Hydrogen sulfide → acetate + L-cysteine + H+  (cytosol)
   Genes: 1292022.3.peg.1503

13. O-succinylhomoserine lyase (H2S), irreversible, EC 2.5.1.-, 2.5.1.48
   Hydrogen sulfide + O-Succinyl-L-homoserine → H+ + L-homocysteine + Succinate  (cytosol)
   Genes: g.31863.CDS.1627 or g.31863.CDS.996 or g.31863.CDS.1618

14. sulfite reductase (NADPH2), EC 1.8.1.2
   3 H2O + Hydrogen sulfide + 3 NADP+ ⇌ 5 H+ + 3 NADPH + Sulfite  (cytosol)
   Genes: unknown gene and g.31863.CDS.599

15. S-adenosylhomocysteine nucleosidase reversible, EC 3.2.2.9
   S-Adenosyl-L-homocysteine + H2O ⇌ Adenine + S-Ribosyl-L-homocysteine  (cytosol)
   Genes: g.31863.CDS.2265 and g.31863.CDS.2265

16. ribosylhomocysteinase
   H2O + S-Ribosyl-L-homocysteine → L-homocysteine + D-ribose  (cytosol)

17. S-ribosylhomocysteine cleavage enzyme, EC 4.4.1.21
   S-Ribosyl-L-homocysteine → 4,5-dihydroxy-2,3-pentanedione + L-homocysteine  (cytosol)

18. homoserine O-trans-acetylase, EC 2.3.1.31
   Acetyl-CoA + L-homoserine ⇌ O-Acetyl-L-homoserine + CoA  (cytosol)
   Genes: 1292022.3.peg.1187

19. 3-Mercaptolactate:NAD+ Oxidoreductase
   3-Mercaptolactate + NAD+ ⇌ H+ + 3-mercaptopyruvate + NADH  (cytosol)
   Genes: g.31863.CDS.1329

20. Serine acetyltransferase (EC 2.3.1.30)
   Acetyl-CoA + L-serine → O-Acetyl-L-serine + CoA  (cytosol)
   Genes: 1292022.3.peg.1504

21. L-Serine Ammonia-Lyase Ec:4.3.1.17
   L-serine → Ammonium + pyruvate  (cytosol)
   Genes: g.31863.CDS.345